Streptomycin biosynthesis in Thiobacillus denitrificans ATCC 25259
Subsystem of Thiobacillus denitrificans ATCC 25259 (ModelSEED/ProjectNotebooks), a genome-scale metabolic model of Thiobacillus denitrificans ATCC 25259. It holds 6 reactions and 10 genes.
The model file names no subsystems; reactions are grouped by the subsystem or pathway that their identifiers have in BiGG, VMH, KEGG or MetaCyc, so a group may be only a fragment of its pathway.

- Glucose-1-phosphate + TTP <-> PPi + dTDPglucose in the cytosol. dTTP:alpha-D-glucose-1-phosphate thymidylyltransferase (EC 2.7.7.24), encoded by peg_1730 or peg_1876.
- dTDPglucose -> H2O + dTDP-4-oxo-6-deoxy-D-glucose in the cytosol. dTDPglucose 4,6-hydro-lyase (EC 4.2.1.46), encoded by peg_2220 or peg_1871 or peg_1877.
- dTDP-4-oxo-6-deoxy-D-glucose <-> dTDP-4-oxo-L-rhamnose in the cytosol. dTDP-4-dehydro-6-deoxy-D-glucose 3,5-epimerase (EC 5.1.3.13), encoded by peg_1875.
- NADP + dTDP-rhamnose <-> NADPH + dTDP-4-oxo-L-rhamnose + H+ in the cytosol. dTDP-6-deoxy-L-mannose:NADP+ 4-oxidoreductase (EC 1.1.1.133), encoded by peg_1874.
- D-Glucose + ATP <-> D-glucose-6-phosphate + ADP in the cytosol. ATP:D-glucose 6-phosphotransferase (EC 2.7.1.1, 2.7.1.2), encoded by peg_2218.
- Inositol 3-phosphate + H2O -> Phosphate + L-Inositol + H+ in the cytosol. 1D-myo-Inositol 3-phosphate phosphahydrolase (EC 3.1.3.25), encoded by peg_68 or peg_1160.

Genes: peg_1730, peg_1876, peg_2220, peg_1871, peg_1877, peg_2218, peg_68, peg_1160, peg_1875, peg_1874